De Novo Triacylglycerol Biosynthesis TG(14:1(9Z)/20:3(5Z,8Z,11Z)/18:1(11Z)) (PW155913)

Organism: Bos taurus
Category: Metabolic
Propagated by homology from PW021756

Reactions among these elements:
1. Dihydroxyacetone phosphate + NADH => Glycerol 3-phosphate + NAD; catalyst: Glycerol-3-phosphate dehydrogenase [NAD(+)], cytoplasmic (GPD1)
2. Myristoleoyl-CoA + Glycerol 3-phosphate => Coenzyme A + LysoPA(14:1(9Z)/0:0); catalyst: Glycerol-3-phosphate acyltransferase (GNPAT)
3. LysoPA(14:1(9Z)/0:0) + Meadoyl-CoA => Coenzyme A + PA(14:1(9Z)/20:3(5Z,8Z,11Z)); catalyst: 1-Acyl-sn-glycerol-3-phosphate acyltransferase (AGPAT1)
4. PA(14:1(9Z)/20:3(5Z,8Z,11Z)) + Water => DG(14:1(9Z)/20:3(5Z,8Z,11Z)/0:0) + Phosphate; catalyst: Phosphatidate phosphatase
5. DG(14:1(9Z)/20:3(5Z,8Z,11Z)/0:0) + cis-Vaccenoyl-CoA => TG(14:1(9Z)/20:3(5Z,8Z,11Z)/18:1(11Z)) + Coenzyme A; catalyst: Diacylglycerol O-acyltransferase

Proteins:
Glycerol-3-phosphate dehydrogenase [NAD(+)], cytoplasmic (GPD1, Q5EA88)

Metabolites:
cis-Vaccenoyl-CoA; Coenzyme A; DG(14:1(9Z)/20:3(5Z,8Z,11Z)/0:0); Dihydroxyacetone phosphate; Glycerol 3-phosphate; Hydrogen Ion; LysoPA(14:1(9Z)/0:0); Meadoyl-CoA; Myristoleoyl-CoA; NAD; NADH; PA(14:1(9Z)/20:3(5Z,8Z,11Z)); Phosphate; TG(14:1(9Z)/20:3(5Z,8Z,11Z)/18:1(11Z)); Water

Description:
A triglyceride (TG, triacylglycerol, TAG, or triacylglyceride) is an ester derived from glycerol and three fatty acids. Triglycerides are the main constituents of body fat in humans and other animals, as well as vegetable fat. They are also present in the blood to enable the bidirectional transference of adipose fat and blood glucose from the liver, and are a major component of human skin oils. (Wikipedia) De novo biosynthesis of triglycerides is also known as the phosphatidic acid pathway, and it is mainly associated with the liver and adipose tissue. All membrane-localized enzymes are coloured dark green in the image. First, dihydroxyacetone phosphate (or glycerone phosphate) from glycolysis is used by the cytosolic enzyme glycerol-3-phosphate dehydrogenase [NAD(+)] to synthesize sn-glycerol 3-phosphate. Second, the mitochondrial outer membrane enzyme glycerol-3-phosphate acyltransferase esterifies an acyl-group to the sn-1 position of sn-glycerol 3-phosphate to form 1-acyl-sn-glycerol 3-phosphate (lysophosphatidic acid or LPA). The next three steps are localized to the endoplasmic reticulum membrane. The enzyme 1-acyl-sn-glycerol-3-phosphate acyltransferase converts LPA into phosphatidic acid (1,2-diacyl-sn-glycerol 3-phosphate) by esterifying an acyl-group to the sn-2 position of the glycerol backbone. Next, magnesium-dependent phosphatidate phosphatase catalyzes the conversion of phosphatidic acid into diacylglycerol. Last, the enzyme diacylglycerol O-acyltransferase synthesizes triacylglycerol from diacylglycerol and a fatty acyl-CoA.